EMBL GEMs Tannerella forsythia 92A2: Tyrosine, Tryptophan, and Phenylalanine Metabolism
Organism: Tannerella forsythia 92A2
14 reactions and 12 genes.
The model file names no subsystems; reactions are grouped by the subsystem or pathway that their identifiers have in BiGG, VMH, KEGG or MetaCyc, so a group may be only a fragment of its pathway.

reaction | equation | compartment | EC | gene rule | PMID
DDPA: 3-deoxy-D-arabino-heptulosonate 7-phosphate synthetase | D-Erythrose 4-phosphate + H2O + Phosphoenolpyruvate → 2-Dehydro-3-deoxy-D-arabino-heptonate 7-phosphate + Phosphate | cytosol | 2.5.1.54 | BFO_RS07330 [WP_014225024_1] | -
DHQS: 3-dehydroquinate synthase | 2-Dehydro-3-deoxy-D-arabino-heptonate 7-phosphate → 3-Dehydroquinate + Phosphate | cytosol | 4.2.3.4 | aroB [WP_014224193_1] or BFO_RS07670 [WP_014225095_1] | -
DHQTi: 3-dehydroquinate dehydratase, irreversible | 3-Dehydroquinate → 3-Dehydroshikimate + H2O | cytosol | 4.2.1.10 | aroQ [WP_014224820_1] | -
SHK3Dr: Shikimate dehydrogenase | 3-Dehydroshikimate + H+ + NADPH ⇌ NADP+ + Shikimate | cytosol | 1.1.1.282 | BFO_RS12160 [WP_014226059_1] | -
SHKK: Shikimate kinase | ATP + Shikimate → ADP + H+ + Shikimate 5-phosphate | cytosol | 2.7.1.71 | BFO_RS07670 [WP_014225095_1] | -
PSCVT: 3-phosphoshikimate 1-carboxyvinyltransferase | Phosphoenolpyruvate + Shikimate 5-phosphate ⇌ 5-O-(1-Carboxyvinyl)-3-phosphoshikimate + Phosphate | cytosol | 2.5.1.19 | BFO_RS04080 [WP_014224358_1] | -
CHORS: Chorismate synthase | 5-O-(1-Carboxyvinyl)-3-phosphoshikimate → Chorismate + Phosphate | cytosol | 4.2.3.5 | aroC [WP_014225344_1] | -
CHORM: Chorismate mutase | Chorismate → Prephenate | cytosol | 5.4.99.5 | BFO_RS07330 [WP_014225024_1] or BFO_RS07340 [WP_014225026_1] | -
PPND: Prephenate dehydrogenase | NAD+ + Prephenate → 3-(4-Hydroxyphenyl)pyruvate + CO2 + NADH | cytosol | 1.3.1.12 | WP_014225023.1 | -
TYRTA: Tyrosine transaminase | 2-Oxoglutarate + L-Tyrosine ⇌ 3-(4-Hydroxyphenyl)pyruvate + L-Glutamate | cytosol | 2.6.1.1, 2.6.1.5, 2.6.1.57 | BFO_RS07260 [WP_014225009_1] or BFO_RS07335 [WP_041590769_1] | -
PHETA1: Phenylalanine transaminase | 2-Oxoglutarate + L-Phenylalanine ⇌ L-Glutamate + Phenylpyruvate | cytosol | 2.6.1.9 | BFO_RS07260 [WP_014225009_1] or BFO_RS07335 [WP_041590769_1] | -
PPNDH: Prephenate dehydratase | H+ + Prephenate → CO2 + H2O + Phenylpyruvate | cytosol | 4.2.1.91 | BFO_RS07340 [WP_014225026_1] | -
TRPAS2: Tryptophanase (L-tryptophan) | H2O + L-Tryptophan ⇌ Indole + Ammonium + Pyruvate | cytosol | 4.1.99.1 | - | -
TRPS2: Tryptophan synthase (indole) | Indole + L-Serine → H2O + L-Tryptophan | cytosol | 4.2.1.20 | BFO_RS03550 [WP_014224237_1] | -

Genes: BFO_RS07330, BFO_RS07340, aroC, aroB, BFO_RS07670, aroQ, BFO_RS07260, BFO_RS07335, WP_014225023.1, BFO_RS04080, BFO_RS12160, BFO_RS03550